One subsystem of Path2Models BMID000000142771, a genome-scale metabolic model of Helicobacter pylori Puno135: 2 reactions and 1 gene.
The model assigns no subsystems; reactions are grouped by the KEGG pathway of their KEGG reaction, so a group may be only a fragment of its pathway. Arrows are two-way because the pipeline did not curate directions.

1. R07859, EC 3.1.1.4
   alpha-linolenate + 1-acylglycerophosphocholine <-> a 1,2-diacyl-sn-glycero-3-phosphocholine + H2O  (intracellular)
   Genes: HPPN135_02450

2. R07860, EC 3.1.1.32
   2-acylglycerophosphocholine + alpha-linolenate <-> a 1,2-diacyl-sn-glycero-3-phosphocholine + H2O  (intracellular)
   Genes: HPPN135_02450

Subsystem: alpha-Linolenic acid metabolism